# De Novo Triacylglycerol Biosynthesis TG(22:1(13Z)/22:6(4Z,7Z,10Z,13Z,16Z,19Z)/20:5(5Z,8Z,11Z,14Z,17Z)) (SMP0023774, PW024649)

Organism: Homo sapiens
Category: Metabolic

## Reactions
1. NADH + Dihydroxyacetone phosphate + Hydrogen Ion => NAD + Glycerol 3-phosphate; catalyst: Glycerol-3-phosphate dehydrogenase [NAD(+)], cytoplasmic (GPD1)
2. Glycerol 3-phosphate + Erucoyl-CoA => Coenzyme A + LPA(22:1(13Z)/0:0); catalyst: Glycerol-3-phosphate acyltransferase 1, mitochondrial (GPAM)
3. LPA(22:1(13Z)/0:0) + Docosahexaenoyl-CoA => Coenzyme A + PA(22:1(13Z)/22:6(4Z,7Z,10Z,13Z,16Z,19Z)); catalyst: 1-acyl-sn-glycerol-3-phosphate acyltransferase alpha (AGPAT1)
4. Water + PA(22:1(13Z)/22:6(4Z,7Z,10Z,13Z,16Z,19Z)) => DG(22:1(13Z)/22:6(4Z,7Z,10Z,13Z,16Z,19Z)/0:0) + Phosphate; catalyst: Phosphatidate phosphatase LPIN1 (LPIN1)
5. Eicosapentaenoyl-CoA + DG(22:1(13Z)/22:6(4Z,7Z,10Z,13Z,16Z,19Z)/0:0) => Coenzyme A + TG(22:1(13Z)/22:6(4Z,7Z,10Z,13Z,16Z,19Z)/20:5(5Z,8Z,11Z,14Z,17Z)); catalyst: Diacylglycerol O-acyltransferase 1 (DGAT1)

## Linked pathways
Glycolysis via Dihydroxyacetone phosphate

## Proteins
Glycerol-3-phosphate acyltransferase 1, mitochondrial (GPAM, Q9HCL2); Glycerol-3-phosphate dehydrogenase [NAD(+)], cytoplasmic (GPD1, P21695); 1-acyl-sn-glycerol-3-phosphate acyltransferase alpha (AGPAT1, Q99943); Diacylglycerol O-acyltransferase 1 (DGAT1, O75907); Phosphatidate phosphatase LPIN1 (LPIN1, Q14693)

## Metabolites
Coenzyme A; DG(22:1(13Z)/22:6(4Z,7Z,10Z,13Z,16Z,19Z)/0:0); Dihydroxyacetone phosphate; Docosahexaenoyl-CoA; Eicosapentaenoyl-CoA; Erucoyl-CoA; Glycerol 3-phosphate; Hydrogen Ion; LPA(22:1(13Z)/0:0); NAD; NADH; PA(22:1(13Z)/22:6(4Z,7Z,10Z,13Z,16Z,19Z)); Phosphate; TG(22:1(13Z)/22:6(4Z,7Z,10Z,13Z,16Z,19Z)/20:5(5Z,8Z,11Z,14Z,17Z)); Water

## Description
A triglyceride (TG, triacylglycerol, TAG, or triacylglyceride) is an ester derived from glycerol and three fatty acids. Triglycerides are the main constituents of body fat in humans and other animals, as well as vegetable fat. They are also present in the blood to enable the bidirectional transference of adipose fat and blood glucose from the liver, and are a major component of human skin oils. (Wikipedia) De novo biosynthesis of triglycerides is also known as the phosphatidic acid pathway, and it is mainly associated with the liver and adipose tissue. All membrane-localized enzymes are coloured dark green in the image. First, dihydroxyacetone phosphate (or glycerone phosphate) from glycolysis is used by the cytosolic enzyme glycerol-3-phosphate dehydrogenase [NAD(+)] to synthesize sn-glycerol 3-phosphate. Second, the mitochondrial outer membrane enzyme glycerol-3-phosphate acyltransferase esterifies an acyl-group to the sn-1 position of sn-glycerol 3-phosphate to form 1-acyl-sn-glycerol 3-phosphate (lysophosphatidic acid or LPA). The next three steps are localized to the endoplasmic reticulum membrane. The enzyme 1-acyl-sn-glycerol-3-phosphate acyltransferase converts LPA into phosphatidic acid (1,2-diacyl-sn-glycerol 3-phosphate) by esterifying an acyl-group to the sn-2 position of the glycerol backbone. Next, magnesium-dependent phosphatidate phosphatase catalyzes the conversion of phosphatidic acid into diacylglycerol. Last, the enzyme diacylglycerol O-acyltransferase synthesizes triacylglycerol from diacylglycerol and a fatty acyl-CoA.

## References
PMID 18238778, PMID 21873652, PMID 16214399, PMID 8944226, PMID 24549054, PMID 7772607, PMID 14702039, PMID 17974005